3-methylbutanol biosynthesis (engineered) in an organism or community that the file does not name
Subsystem of GCA_000020225.1 (dienerlab/2026_strain_course), a genome-scale metabolic model of an organism or community that the file does not name. It holds 9 reactions and 7 genes.

reaction | equation | compartment | EC | gene rule | PMID
(2R,3S)-3-methylmalate:NAD+ oxidoreductase | NAD + D-erythro-3-Methylmalate => CO2 + NADH + 2-Oxobutyrate | cytosol | 1.1.1.85 | CP001071_1_790 | -
Glycerol:NAD+ oxidoreductase | NAD + Glycerol <=> H+ + NADH + D-Glyceraldehyde | cytosol | 1.1.1.21 | CP001071_1_1529 or CP001071_1_1785 or CP001071_1_1809 | -
acetyl-CoA:3-methyl-2-oxobutanoate C-acetyltransferase (thioester-hydrolysing, carboxymethyl-forming) | H2O + Acetyl-CoA + 3-Methyl-2-oxobutanoate => H+ + CoA + 2-Isopropylmalate | cytosol | 2.3.3.13 | CP001071_1_68 | -
2-Isopropylmalate hydro-lyase | 2-Isopropylmalate <=> H2O + 2-Isopropylmaleate | cytosol | 4.2.1.33 | CP001071_1_671 and CP001071_1_672 | -
3-Isopropylmalate hydro-lyase | 3-Isopropylmalate <=> H2O + 2-Isopropylmaleate | cytosol | 4.2.1.33 | CP001071_1_671 and CP001071_1_672 | -
3-isopropylmalate dehydratase | 2-Isopropylmalate <=> 3-Isopropylmalate | cytosol | 4.2.1.33 | CP001071_1_671 and CP001071_1_672 | -
3-Isopropylmalate:NAD+ oxidoreductase | NAD + 3-Isopropylmalate <=> H+ + NADH + 2-isopropyl-3-oxosuccinate | cytosol | 1.1.1.85 | CP001071_1_790 | -
2-Oxo-4-methyl-3-carboxypentanoate decarboxylation | H+ + 2-isopropyl-3-oxosuccinate => CO2 + 4MOP | cytosol | 1.1.1.85 | - | -
3-isopropylmalate dehydrogenase | NAD + 3-Isopropylmalate => CO2 + NADH + 4MOP | cytosol | 1.1.1.85 | CP001071_1_790 | -